One subsystem of BF (cumbof/muODE), a genome-scale metabolic model of an organism or community that the file does not name: 6 reactions and 6 genes.

1. (R)-3-Hydroxytetradecanoly-[acyl-carrier-protein]:UDP-N-acetyl-glucosamine 3-O-(3-hydroxytetradecanoyl)transferase, EC 2.3.1.129
   UDP-N-acetylglucosamine + HMA -> UDP-3-O-(beta-hydroxymyristoyl)-N-acetylglucosamine + ACP  (cytosol)
   Genes: CR626927_1_788

2. UDP-3-O-[(3R)-3-hydroxymyristoyl]-N-acetylglucosamine amidohydrolase, EC 3.5.1.108
   H2O + UDP-3-O-(beta-hydroxymyristoyl)-N-acetylglucosamine <-> Acetate + UDP-3-O-(beta-hydroxymyristoyl)-D-glucosamine  (cytosol)
   Genes: CR626927_1_789

3. (3R)-3-hydroxymyristoyl-[acyl-carrier protein]:UDP-3-O-[(3R)-3-hydroxymyristoyl]-alpha-D-glucosamine N-acetyltransferase, EC 2.3.1.191
   UDP-3-O-(beta-hydroxymyristoyl)-D-glucosamine + HMA -> H+ + UDP-2,3-bis(3-hydroxytetradecanoyl)glucosamine + ACP  (cytosol)
   Genes: CR626927_1_790

4. UDP-2,3-bis[(3R)-3-hydroxymyristoyl]-alpha-D-glucosamine 2,3-bis[(3R)-3-hydroxymyristoyl]-beta-D-glucosaminyl 1-phosphate phosphohydrolase, EC 3.6.1.54
   H2O + UDP-2,3-bis(3-hydroxytetradecanoyl)glucosamine -> 2 H+ + UMP + Lipid X  (cytosol)
   Genes: CR626927_1_406

5. UDP-2,3-bis(3-hydroxytetradecanoyl)glucosamine:2,3-bis-(3-hydroxytetradecanoyl)-alpha-D-glucosaminyl-1-phosphate 2,3-bis(3-hydroxytetradecanoyl)-glucosaminyltransferase, EC 2.4.1.182
   UDP-2,3-bis(3-hydroxytetradecanoyl)glucosamine + Lipid X <-> UDP + Lipid A disaccharide  (cytosol)
   Genes: CR626927_1_665

6. ATP:2,3,2',3'-tetrakis(3-hydroxytetradecanoyl)-D-glucosaminyl-beta-D-1,6-glucosaminyl-alpha-phosphate 4-O'-phosphotransferase, EC 2.7.1.130
   ATP + Lipid A disaccharide -> H+ + ADP + Lipid IV(A)  (cytosol)
   Genes: CR626927_1_3209

Genes: CR626927_1_406, CR626927_1_789, CR626927_1_665, CR626927_1_3209, CR626927_1_790, CR626927_1_788

Subsystem: lipid IVA biosynthesis (generic)